# Metabolic pathways - Paenibacillus sp. CAA11 (part 3 of 3)
KEGG pathway pacl01100
Organism: Paenibacillus sp. CAA11 (Prokaryotes > Bacteria > Bacilli > Paenibacillus)
The steps and any description are KEGG's general ones. This genome's genes are matched to them by orthology.
Only part of this genome's gene assignments is listed here.

Further reactions
  Pyruvate <=> (S)-Lactate. (S)-Lactate + NAD+ <=> Pyruvate + NADH + H+ (R00703, EC 1.1.1.27). Catalysed by L-lactate dehydrogenase: DCC85_13515.
  Pyruvate <=> L-Cysteine. L-Cysteine + H2O <=> Hydrogen sulfide + Pyruvate + Ammonia (R00782, EC 4.4.1.1, 4.4.1.13). Catalysed by cysteine-S-conjugate beta-lyase: DCC85_06850; cysteine-S-conjugate beta-lyase: DCC85_04625; cystathionine gamma-lyase / homocysteine desulfhydrase: DCC85_10010.
  L-Cystine <=> Thiocysteine. L-Cystine + H2O <=> Pyruvate + Ammonia + Thiocysteine (R02408, EC 4.4.1.1, 4.4.1.13). Catalysed by cysteine-S-conjugate beta-lyase: DCC85_06850; cysteine-S-conjugate beta-lyase: DCC85_04625; cystathionine gamma-lyase / homocysteine desulfhydrase: DCC85_10010.
  Phosphoenolpyruvate <=> Pyruvate. Nucleoside triphosphate + Pyruvate <=> NDP + Phosphoenolpyruvate (R02320, EC 2.7.1.40). Catalysed by pyruvate kinase: pyk.
  Oxaloacetate <=> L-Aspartate. L-Aspartate + H2O + Oxygen <=> Oxaloacetate + Ammonia + Hydrogen peroxide (R00357, EC 1.4.3.16). Catalysed by L-aspartate oxidase: nadB.
  2-Oxoglutarate <=> Succinyl-CoA. 2-Oxoglutarate + CoA + NAD+ <=> Succinyl-CoA + CO2 + NADH + H+ (R08549, EC 1.2.1.105). Catalysed by dihydrolipoyl dehydrogenase: lpdA.
  D-Glutamate <=> D-Glutamine. D-Glutamine + H2O <=> D-Glutamate + Ammonia (R01579, EC 3.5.1.2). Catalysed by phosphoribosylformylglycinamidine synthase subunit PurQ / glutaminase: DCC85_03560.
  5'-Methylthioadenosine <=> 5'-S-Methyl-5'-thioinosine. 5'-Methylthioadenosine + H2O <=> 5'-S-Methyl-5'-thioinosine + Ammonia (R09660, EC 3.5.4.31). Catalysed by 5-methylthioadenosine/S-adenosylhomocysteine deaminase: DCC85_03080.
  2-Methylpropanoyl-CoA <=> [Dihydrolipoyllysine-residue (2-methylpropanoyl)transferase] S-(2-methylpropanoyl)dihydrolipoyllysine. 2-Methylpropanoyl-CoA + Enzyme N6-(dihydrolipoyl)lysine <=> CoA + [Dihydrolipoyllysine-residue (2-methylpropanoyl)transferase] S-(2-methylpropanoyl)dihydrolipoyllysine (R02662, EC 2.3.1.168). Catalysed by 2-oxoisovalerate dehydrogenase E2 component (dihydrolipoyl transacylase): DCC85_13155.
  2-Phenylacetamide <=> Phenylacetic acid. 2-Phenylacetamide + H2O <=> Phenylacetic acid + Ammonia (R02540, EC 3.5.1.4). Catalysed by amidase: DCC85_02930.
  Mandelonitrile <=> Prunasin. Prunasin + H2O <=> Mandelonitrile + D-Glucose (R02558, EC 3.2.1.21). Catalysed by beta-glucosidase: DCC85_16420, DCC85_22180.
  Prunasin <=> Amygdalin. Prunasin + D-Glucose <=> Amygdalin + H2O (R02985, EC 3.2.1.21). Catalysed by beta-glucosidase: DCC85_16420, DCC85_22180.
  Quercetin <=> Isoquercitrin. Isoquercitrin + H2O <=> Quercetin + beta-D-Glucose (R13065, EC 3.2.1.21). Catalysed by beta-glucosidase: DCC85_16420, DCC85_22180.
  Glycerone phosphate <=> Methylglyoxal. Glycerone phosphate <=> Methylglyoxal + Orthophosphate (R01016, EC 4.2.3.3). Catalysed by methylglyoxal synthase: mgsA (DCC85_12650).
  GDP <=> GTP. GTP + Pyruvate <=> GDP + Phosphoenolpyruvate (R00430, EC 2.7.1.40). Catalysed by pyruvate kinase: pyk.
  Guanine <=> GMP. GMP + Diphosphate <=> Guanine + 5-Phospho-alpha-D-ribose 1-diphosphate (R01229, EC 2.4.2.8). Catalysed by hypoxanthine phosphoribosyltransferase: hpt (DCC85_00285).
  Xanthine <=> Xanthosine 5'-phosphate. Xanthosine 5'-phosphate + Diphosphate <=> Xanthine + 5-Phospho-alpha-D-ribose 1-diphosphate (R02142, EC 2.4.2.8). Catalysed by hypoxanthine phosphoribosyltransferase: hpt.
  Xanthosine <=> Xanthine. Xanthosine + Orthophosphate <=> Xanthine + alpha-D-Ribose 1-phosphate (R02297, EC 2.4.2.1). Catalysed by purine-nucleoside phosphorylase: deoD.
  Deoxyguanosine <=> dGMP. dGMP + H2O <=> Deoxyguanosine + Orthophosphate (R01968, EC 3.1.3.89). Catalysed by 5'-deoxynucleotidase: DCC85_07495.
  Deoxyguanosine <=> Guanine. Deoxyguanosine + Orthophosphate <=> Guanine + 2-Deoxy-D-ribose 1-phosphate (R01969, EC 2.4.2.1). Catalysed by purine-nucleoside phosphorylase: deoD.
  Tetrahydrofolate <=> 10-Formyltetrahydrofolate. 10-Formyltetrahydrofolate + H2O <=> Formate + Tetrahydrofolate (R00944, EC 3.5.1.10). Catalysed by formyltetrahydrofolate deformylase: purU (DCC85_06150).
  Adenosine <=> Adenine. Adenosine + Orthophosphate <=> Adenine + alpha-D-Ribose 1-phosphate (R01561, EC 2.4.2.1). Catalysed by purine-nucleoside phosphorylase: deoD; purine-nucleoside/S-methyl-5'-thioadenosine phosphorylase / adenosine deaminase: pgeF.
  AMP <=> Adenine. AMP + Diphosphate <=> Adenine + 5-Phospho-alpha-D-ribose 1-diphosphate (R00190, EC 2.4.2.7). Catalysed by adenine phosphoribosyltransferase: DCC85_16775.
  dATP <=> dADP. dATP + Pyruvate <=> dADP + Phosphoenolpyruvate (R01138, EC 2.7.1.40). Catalysed by pyruvate kinase: pyk.
  dAMP <=> Deoxyadenosine. dAMP + H2O <=> Deoxyadenosine + Orthophosphate (R02088, EC 3.1.3.89). Catalysed by 5'-deoxynucleotidase: DCC85_07495.
  Deoxyadenosine <=> Adenine. Deoxyadenosine + Orthophosphate <=> Adenine + 2-Deoxy-D-ribose 1-phosphate (R02557, EC 2.4.2.1). Catalysed by purine-nucleoside phosphorylase: deoD.
  dAMP <=> Deoxyadenosine. ATP + Deoxyadenosine <=> ADP + dAMP (R02089, EC 2.7.1.76). Catalysed by deoxyadenosine/deoxycytidine kinase: DCC85_04220.
  Methanesulfonic acid <=> Sulfite. Methanesulfonic acid + Reduced FMN + Oxygen <=> FMN + Sulfite + H2O + Formaldehyde (R10206, EC 1.14.14.34, 1.14.14.5). Catalysed by FMN reductase: ssuE (DCC85_02555).
  1-(5'-Phosphoribosyl)-5-amino-4-imidazolecarboxamide <=> 5-Amino-4-imidazolecarboxyamide. 1-(5'-Phosphoribosyl)-5-amino-4-imidazolecarboxamide + Diphosphate <=> 5-Amino-4-imidazolecarboxyamide + 5-Phospho-alpha-D-ribose 1-diphosphate (R04378, EC 2.4.2.7). Catalysed by adenine phosphoribosyltransferase: DCC85_16775.
  Hypoxanthine <=> Adenine. Adenine + H2O <=> Hypoxanthine + Ammonia (R01244, EC 3.5.4.2). Catalysed by adenine deaminase: ade (DCC85_20810).
  Hypoxanthine <=> Deoxyinosine. Deoxyinosine + Orthophosphate <=> Hypoxanthine + 2-Deoxy-D-ribose 1-phosphate (R02748, EC 2.4.2.1). Catalysed by purine-nucleoside phosphorylase: deoD.
  IMP <=> Hypoxanthine. IMP + Diphosphate <=> Hypoxanthine + 5-Phospho-alpha-D-ribose 1-diphosphate (R01132, EC 2.4.2.8). Catalysed by hypoxanthine phosphoribosyltransferase: hpt.
  2-Oxobutanoate <=> Propanoyl-CoA. 2-Oxobutanoate + CoA <=> Propanoyl-CoA + Formate (R06987, EC 2.3.1.54). Catalysed by formate C-acetyltransferase: pflB.
  (S)-2-Methylbutanoyl-CoA <=> [Dihydrolipoyllysine-residue (2-methylpropanoyl)transferase] S-(2-methylbutanoyl)dihydrolipoyllysine. (S)-2-Methylbutanoyl-CoA + Enzyme N6-(dihydrolipoyl)lysine <=> CoA + [Dihydrolipoyllysine-residue (2-methylpropanoyl)transferase] S-(2-methylbutanoyl)dihydrolipoyllysine (R03174, EC 2.3.1.168). Catalysed by 2-oxoisovalerate dehydrogenase E2 component (dihydrolipoyl transacylase): DCC85_13155.
  alpha-D-Glucose <=> D-Fructose (R00878, EC 5.3.1.5). Catalysed by xylose isomerase: xylA (DCC85_08315).
  D-Fructose 1-phosphate <=> Glycerone phosphate. D-Fructose 1-phosphate <=> Glycerone phosphate + D-Glyceraldehyde (R02568, EC 4.1.2.13). Catalysed by fructose-bisphosphate aldolase, class II: fba.
  D-Fructose 1-phosphate <=> D-Fructose 1,6-bisphosphate. ATP + D-Fructose 1-phosphate <=> ADP + D-Fructose 1,6-bisphosphate (R13203, EC 2.7.1.56). Catalysed by 1-phosphofructokinase: pfkB (DCC85_08210).
  beta-D-Glucose <=> beta-D-Glucose 6-phosphate. ATP + beta-D-Glucose <=> ADP + beta-D-Glucose 6-phosphate (R01600, EC 2.7.1.2). Catalysed by glucokinase: DCC85_14020.
  alpha-D-Glucose <=> Dextrin. Dextrin + H2O <=> D-Glucose + Dextrin (R01791, EC 3.2.1.10). Catalysed by oligo-1,6-glucosidase: DCC85_09625.
  Cytidine <=> Cytosine. Cytidine + Orthophosphate <=> Cytosine + alpha-D-Ribose 1-phosphate (R02296, EC 2.4.2.2). Catalysed by pyrimidine-nucleoside phosphorylase: deoA.
  dUDP <=> dUMP. ATP + dUMP <=> ADP + dUDP (R02098, EC 2.7.4.9). Catalysed by dTMP kinase: DCC85_00085.
  L-Serine <=> Dehydroalanine. L-Serine <=> Dehydroalanine + H2O (R00590, EC 4.3.1.17). Catalysed by L-serine dehydratase: sdaAB, sdaAA.
  L-Serine <=> 5,10-Methylenetetrahydromethanopterin. L-Serine + 5,6,7,8-Tetrahydromethanopterin <=> 5,10-Methylenetetrahydromethanopterin + Glycine + H2O (R09099, EC 2.1.2.1). Catalysed by glycine hydroxymethyltransferase: DCC85_20350.
  Hydroxyproline <=> L-1-Pyrroline-3-hydroxy-5-carboxylate. Hydroxyproline + NAD+ <=> L-1-Pyrroline-3-hydroxy-5-carboxylate + NADH + H+ (R03291, EC 1.5.1.2). Catalysed by pyrroline-5-carboxylate reductase: proC.
  Hydroxyproline <=> L-1-Pyrroline-3-hydroxy-5-carboxylate. Hydroxyproline + NADP+ <=> L-1-Pyrroline-3-hydroxy-5-carboxylate + NADPH + H+ (R03293, EC 1.5.1.2). Catalysed by pyrroline-5-carboxylate reductase: proC.
  alpha-D-Ribose 1-phosphate <=> D-Ribose 5-phosphate (R01057, EC 5.4.2.7). Catalysed by phosphopentomutase: deoB (DCC85_13095).
  UMP <=> Uracil. UMP + Diphosphate <=> Uracil + 5-Phospho-alpha-D-ribose 1-diphosphate (R00966, EC 2.4.2.9). Catalysed by pyrimidine operon attenuation protein / uracil phosphoribosyltransferase: DCC85_14690.
  Thiamin diphosphate <=> Thiamin monophosphate. Thiamin diphosphate + H2O <=> Thiamin monophosphate + Orthophosphate (R00615, EC 3.6.1.-). Catalysed by ribosome biogenesis GTPase / thiamine phosphate phosphatase: rsgA.
  Links Ubiquinol and Ubiquinone. 2 Ubiquinol + Oxygen + 4 H+ <=> 2 Ubiquinone + 2 H2O + 4 H+ (R11325, EC 7.1.1.7). Catalysed by cytochrome bd ubiquinol oxidase subunit II: DCC85_18700.
  L-Homocysteine <=> Hydrogen sulfide. L-Homocysteine + H2O <=> Hydrogen sulfide + Ammonia + 2-Oxobutanoate (R01283, EC 4.4.1.2). Catalysed by cystathionine gamma-lyase / homocysteine desulfhydrase: DCC85_10010.
  UDP-N-acetylmuramoyl-L-alanyl-gamma-D-glutamyl-meso-2,6-diaminopimelate <=> UDP-N-acetylmuramoyl-L-alanyl-D-glutamyl-6-carboxy-L-lysyl-D-alanyl-D-alanine. ATP + UDP-N-acetylmuramoyl-L-alanyl-gamma-D-glutamyl-meso-2,6-diaminopimelate + D-Alanyl-D-alanine <=> ADP + Orthophosphate + UDP-N-acetylmuramoyl-L-alanyl-D-glutamyl-6-carboxy-L-lysyl-D-alanyl-D-alanine (R04617, EC 6.3.2.10). Catalysed by UDP-N-acetylmuramoyl-tripeptide--D-alanyl-D-alanine ligase: DCC85_14815.
  Undecaprenyl-diphospho-N-acetylmuramoyl-L-alanyl-D-glutamyl-meso-2,6-diaminopimeloyl-D-alanyl-D-alanine <=> Undecaprenyl-diphospho-N-acetylmuramoyl-(N-acetylglucosamine)-L-alanyl-D-glutamyl-meso-2,6-diaminopimeloyl-D-alanyl-D-alanine. Undecaprenyl-diphospho-N-acetylmuramoyl-L-alanyl-D-glutamyl-meso-2,6-diaminopimeloyl-D-alanyl-D-alanine + UDP-N-acetyl-alpha-D-glucosamine <=> Undecaprenyl-diphospho-N-acetylmuramoyl-(N-acetylglucosamine)-L-alanyl-D-glutamyl-meso-2,6-diaminopimeloyl-D-alanyl-D-alanine + UDP (R05032, EC 2.4.1.227). Catalysed by UDP-N-acetylglucosamine--N-acetylmuramyl-(pentapeptide) pyrophosphoryl-undecaprenol N-acetylglucosamine transferase: murG (DCC85_14795).
  Sucrose <=> D-Glucose + D-Fructose. Sucrose + H2O <=> D-Fructose + D-Glucose (R00801, EC 3.2.1.10). Catalysed by oligo-1,6-glucosidase: DCC85_09625.
  D-Glucose <=> Sucrose. D-Glucose + Levan <=> Sucrose + Levan (R05140, EC 2.4.1.10). Catalysed by levansucrase: DCC85_09225.
  Cellobiose <=> D-Glucose. Cellobiose + H2O <=> 2 D-Glucose (R00306, EC 3.2.1.21). Catalysed by beta-glucosidase: DCC85_16420, DCC85_22180.
  Cellulose <=> Cellodextrin. Cellulose + H2O <=> Cellulose + Cellodextrin (R11307, EC 3.2.1.4). Catalysed by endoglucanase: DCC85_10145.
  Cellodextrin <=> Cellobiose. Cellodextrin + (n-2) H2O <=> (n-2) D-Glucose + Cellobiose (R02887, EC 3.2.1.21). Catalysed by beta-glucosidase: DCC85_16420, DCC85_22180.
  Cellodextrin <=> Cellobiose (R11308, EC 3.2.1.4). Catalysed by endoglucanase: DCC85_10145.
  beta-D-Glucoside <=> D-Glucose. beta-D-Glucoside + H2O <=> D-Glucose + ROH (R03527, EC 3.2.1.21). Catalysed by beta-glucosidase: DCC85_16420, DCC85_22180.
  L-Xylulose <=> L-Xylulose 1-phosphate. ATP + L-Xylulose <=> ADP + L-Xylulose 1-phosphate (R01902, EC 2.7.1.5). Catalysed by rhamnulokinase: rhaB (DCC85_10980).
  L-Xylulose 1-phosphate <=> Glycolaldehyde. L-Xylulose 1-phosphate <=> Glycerone phosphate + Glycolaldehyde (R01785, EC 4.1.2.19). Catalysed by rhamnulose-1-phosphate aldolase: rhaD (DCC85_10990).
  O-Succinyl-L-homoserine <=> 2-Oxobutanoate. O-Succinyl-L-homoserine + H2O <=> 2-Oxobutanoate + Succinate + Ammonia (R00999, EC 2.5.1.48). Catalysed by cystathionine gamma-synthase: DCC85_06845.
  O-Succinyl-L-homoserine <=> L-Homocysteine. O-Succinyl-L-homoserine + Hydrogen sulfide <=> L-Homocysteine + Succinate (R01288, EC 2.5.1.48). Catalysed by cystathionine gamma-synthase: DCC85_06845.
  (Indol-3-yl)acetamide <=> Indole-3-acetate. (Indol-3-yl)acetamide + H2O <=> Indole-3-acetate + Ammonia (R03096, EC 3.5.1.4). Catalysed by amidase: DCC85_02930.
  Nicotinate D-ribonucleoside <=> Nicotinate. Nicotinate D-ribonucleoside + Orthophosphate <=> Nicotinate + alpha-D-Ribose 1-phosphate + H+ (R02295, EC 2.4.2.1). Catalysed by purine-nucleoside phosphorylase: deoD.
  dGDP <=> dGTP. dGTP + Pyruvate <=> dGDP + Phosphoenolpyruvate (R01858, EC 2.7.1.40). Catalysed by pyruvate kinase: pyk.
  dGDP <=> dGMP. ATP + dGMP <=> ADP + dGDP (R02090, EC 2.7.4.8). Catalysed by guanylate kinase: DCC85_13660.
  L-Alanine <=> Pyruvate. L-Alanine + NAD+ + H2O <=> Pyruvate + Ammonia + NADH + H+ (R00396, EC 1.4.1.1). Catalysed by alanine dehydrogenase: ald (DCC85_13520).
  4-Guanidinobutanamide <=> 4-Guanidinobutanoate. 4-Guanidinobutanamide + H2O <=> 4-Guanidinobutanoate + Ammonia (R03180, EC 3.5.1.4). Catalysed by amidase: DCC85_02930.
  D-Gluconic acid <=> 6-Phospho-D-gluconate. ATP + D-Gluconic acid <=> ADP + 6-Phospho-D-gluconate (R01737, EC 2.7.1.12). Catalysed by gluconokinase: gntK (DCC85_08375), gntK (DCC85_22815).
  2-Dehydro-3-deoxy-D-gluconate <=> (4S)-4,6-Dihydroxy-2,5-dioxohexanoate. 2-Dehydro-3-deoxy-D-gluconate + NAD+ <=> (4S)-4,6-Dihydroxy-2,5-dioxohexanoate + NADH + H+ (R01542, EC 1.1.1.127). Catalysed by 2-dehydro-3-deoxy-D-gluconate 5-dehydrogenase: kduD (DCC85_15555).
  O-Phospho-L-serine <=> L-Cysteine. O-Phospho-L-serine + Hydrogen sulfide <=> L-Cysteine + Orthophosphate (R07274, EC 2.5.1.47). Catalysed by cysteine synthase: cysK.
  Thymine <=> Thymidine. Thymidine + Orthophosphate <=> Thymine + 2-Deoxy-D-ribose 1-phosphate (R01570, EC 2.4.2.2). Catalysed by pyrimidine-nucleoside phosphorylase: deoA.
  Thymidine <=> dTMP. dTMP + H2O <=> Thymidine + Orthophosphate (R01569, EC 3.1.3.89). Catalysed by 5'-deoxynucleotidase: DCC85_07495.
  Starch <=> Dextrin. Starch <=> Dextrin + Maltose (R02112, EC 3.2.1.133). Catalysed by cyclomaltodextrinase / maltogenic alpha-amylase / neopullulanase: DCC85_11760.
  Cyclomaltodextrin <=> Maltodextrin. Cyclomaltodextrin + H2O <=> Maltodextrin (R03122, EC 3.2.1.54). Catalysed by cyclomaltodextrinase / maltogenic alpha-amylase / neopullulanase: DCC85_11760.
  Maltodextrin <=> Maltose. Maltodextrin + H2O <=> Maltose (R11262, EC 3.2.1.133). Catalysed by cyclomaltodextrinase / maltogenic alpha-amylase / neopullulanase: DCC85_11760.
  Maltose <=> D-Glucose. Maltose + Orthophosphate <=> D-Glucose + beta-D-Glucose 1-phosphate (R01555, EC 2.4.1.8). Catalysed by maltose phosphorylase: DCC85_02250.
  S-Adenosyl-L-homocysteine <=> S-Inosyl-L-homocysteine. S-Adenosyl-L-homocysteine + H2O <=> S-Inosyl-L-homocysteine + Ammonia (R00193, EC 3.5.4.28). Catalysed by 5-methylthioadenosine/S-adenosylhomocysteine deaminase: DCC85_03080.
  4a-Hydroxytetrahydrobiopterin <=> Dihydrobiopterin. 4a-Hydroxytetrahydrobiopterin <=> Dihydrobiopterin + H2O (R04734, EC 4.2.1.96). Catalysed by 4a-hydroxytetrahydrobiopterin dehydratase: DCC85_00470.
  Naringenin <=> Naringenin 7-O-beta-D-glucoside. Naringenin 7-O-beta-D-glucoside + H2O <=> Naringenin + beta-D-Glucose (R13081, EC 3.2.1.21). Catalysed by beta-glucosidase: DCC85_16420, DCC85_22180.
  (S)-4-Hydroxymandelonitrile <=> Dhurrin. Dhurrin + H2O <=> (S)-4-Hydroxymandelonitrile + beta-D-Glucose (R10035, EC 3.2.1.21). Catalysed by beta-glucosidase: DCC85_16420, DCC85_22180.
  Reduced FMN <=> FMN. Reduced FMN + NADP+ <=> FMN + NADPH + H+ (R05706, EC 1.5.1.38). Catalysed by FMN reductase: ssuE.
  D-Tagatose 6-phosphate <=> D-Tagatose 1,6-bisphosphate. D-Tagatose 6-phosphate + ATP <=> D-Tagatose 1,6-bisphosphate + ADP (R03236, EC 2.7.1.11). Catalysed by 6-phosphofructokinase 1: pfkA.
  D-Tagatose 6-phosphate <=> D-Tagatose 1,6-bisphosphate. CTP + D-Tagatose 6-phosphate <=> CDP + D-Tagatose 1,6-bisphosphate (R03237, EC 2.7.1.11). Catalysed by 6-phosphofructokinase 1: pfkA.
  D-Tagatose 6-phosphate <=> D-Tagatose 1,6-bisphosphate. UTP + D-Tagatose 6-phosphate <=> UDP + D-Tagatose 1,6-bisphosphate (R03238, EC 2.7.1.11). Catalysed by 6-phosphofructokinase 1: pfkA.
  D-Tagatose 6-phosphate <=> D-Tagatose 1,6-bisphosphate. ITP + D-Tagatose 6-phosphate <=> IDP + D-Tagatose 1,6-bisphosphate (R03239, EC 2.7.1.11). Catalysed by 6-phosphofructokinase 1: pfkA.
  N-Carbamoylputrescine <=> Putrescine. N-Carbamoylputrescine + H2O <=> Putrescine + CO2 + Ammonia (R01152, EC 3.5.1.53). Catalysed by N-carbamoylputrescine amidase: aguB (DCC85_01715).
  Putrescine <=> N-Acetylputrescine. Acetyl-CoA + Putrescine <=> CoA + N-Acetylputrescine (R01154, EC 2.3.1.57). Catalysed by diamine N-acetyltransferase: DCC85_21990.
  sn-Glycerol 3-phosphate <=> Glycerol. ATP + Glycerol <=> ADP + sn-Glycerol 3-phosphate (R00847, EC 2.7.1.30). Catalysed by glycerol kinase: glpK (DCC85_17485).
  sn-Glycerol 3-phosphate <=> 1-Acyl-sn-glycerol 3-phosphate. Acyl phosphate + sn-Glycerol 3-phosphate <=> 1-Acyl-sn-glycerol 3-phosphate + Orthophosphate (R12241, EC 2.3.1.275). Catalysed by acyl phosphate:glycerol-3-phosphate acyltransferase: plsY (DCC85_12880).
  N-Acetyl-D-glucosamine 6-phosphate <=> D-Glucosamine 6-phosphate. N-Acetyl-D-glucosamine 6-phosphate + H2O <=> D-Glucosamine 6-phosphate + Acetate (R02059, EC 3.5.1.25). Catalysed by N-acetylglucosamine-6-phosphate deacetylase: nagA (DCC85_17505).
  CDP-diacylglycerol <=> Phosphatidylglycerophosphate. CDP-diacylglycerol + sn-Glycerol 3-phosphate <=> CMP + Phosphatidylglycerophosphate (R01801, EC 2.7.8.5). Catalysed by CDP-diacylglycerol---glycerol-3-phosphate 3-phosphatidyltransferase: pgsA (DCC85_09110).
  Cardiolipin <=> Phosphatidylglycerol. 2 Phosphatidylglycerol <=> Cardiolipin + Glycerol (R07390, EC 2.7.8.-). Catalysed by cardiolipin synthase A/B: cls (DCC85_04860), cls (DCC85_20420).
  D-Glucose 6-phosphate <=> D-Glucose. ATP + D-Glucose <=> ADP + D-Glucose 6-phosphate (R00299, EC 2.7.1.2). Catalysed by glucokinase: DCC85_14020.
  Glutathione disulfide <=> Glutathione. Hydrogen peroxide + 2 Glutathione <=> Glutathione disulfide + 2 H2O (R00274, EC 1.11.1.9). Catalysed by glutathione peroxidase: DCC85_17190.
  L-Asparagine <=> L-Aspartate. ATP + L-Aspartate + L-Glutamine + H2O <=> AMP + Diphosphate + L-Asparagine + L-Glutamate (R00578, EC 6.3.5.4). Catalysed by asparagine synthase (glutamine-hydrolysing): asnB (DCC85_17385).
  2-Oxosuccinamate <=> Oxaloacetate. 2-Oxosuccinamate + H2O <=> Oxaloacetate + Ammonia (R00348, EC 3.5.1.3). Catalysed by omega-amidase: DCC85_12455.
  Acyl-[acyl-carrier protein] <=> trans-2,3-Dehydroacyl-[acyl-carrier protein]. Acyl-[acyl-carrier protein] + NADP+ <=> trans-2,3-Dehydroacyl-[acyl-carrier protein] + NADPH + H+ (R01404, EC 1.3.1.10). Catalysed by enoyl-[acyl-carrier protein] reductase I: fabI.
  1,4-beta-D-Xylan <=> D-Xylose. D-Xylose + 1,4-beta-D-Xylan <=> 1,4-beta-D-Xylan + H2O (R01433, EC 3.2.1.37). Catalysed by xylan 1,4-beta-xylosidase: DCC85_18530.
  D-Xylose <=> D-Xylulose (R01432, EC 5.3.1.5). Catalysed by xylose isomerase: xylA.
  Deoxycytidine <=> dCMP. dCMP + H2O <=> Deoxycytidine + Orthophosphate (R01664, EC 3.1.3.89). Catalysed by 5'-deoxynucleotidase: DCC85_07495.
  Deoxycytidine <=> dCMP. ATP + Deoxycytidine <=> ADP + dCMP (R01666, EC 2.7.1.74). Catalysed by deoxyadenosine/deoxycytidine kinase: DCC85_04220.
  Butanoic acid <=> Butanoyl-CoA. Butanoyl-CoA + Acetate <=> Butanoic acid + Acetyl-CoA (R01179, EC 2.8.3.8). Catalysed by acetate CoA/acetoacetate CoA-transferase alpha subunit: DCC85_15280.
  O-Acetyl-L-homoserine <=> L-Homocysteine. O-Acetyl-L-homoserine + Thiosulfate + Thioredoxin + H+ <=> L-Homocysteine + Sulfite + Thioredoxin disulfide + Acetate (R02026). Catalysed by cystathionine gamma-synthase: DCC85_06845.
  (S)-Lactaldehyde <=> Methylglyoxal. (S)-Lactaldehyde + NADP+ <=> Methylglyoxal + NADPH + H+ (R02260, EC 1.1.1.283). Catalysed by methylglyoxal/glyoxal reductase: DCC85_09585.
  Nicotinamide-beta-riboside <=> Nicotinamide. Nicotinamide-beta-riboside + Orthophosphate <=> Nicotinamide + alpha-D-Ribose 1-phosphate (R02294, EC 2.4.2.1). Catalysed by purine-nucleoside phosphorylase: deoD.
  Nicotinamide D-ribonucleotide <=> NAD+. ATP + Nicotinamide D-ribonucleotide <=> Diphosphate + NAD+ (R00137, EC 2.7.7.18). Catalysed by nicotinate-nucleotide adenylyltransferase: nadD.
  L-Rhamnose <=> L-Rhamnulose (R02437, EC 5.3.1.14). Catalysed by L-rhamnose isomerase: rhaA (DCC85_10985).
  L-Rhamnulose <=> L-Rhamnulose 1-phosphate. ATP + L-Rhamnulose <=> ADP + L-Rhamnulose 1-phosphate (R03014, EC 2.7.1.5). Catalysed by rhamnulokinase: rhaB.
  L-Rhamnulose 1-phosphate <=> Glycerone phosphate. L-Rhamnulose 1-phosphate <=> Glycerone phosphate + (S)-Lactaldehyde (R02263, EC 4.1.2.19). Catalysed by rhamnulose-1-phosphate aldolase: rhaD.
  Deoxyuridine <=> dUMP. dUMP + H2O <=> Deoxyuridine + Orthophosphate (R02102, EC 3.1.3.89). Catalysed by 5'-deoxynucleotidase: DCC85_07495.
  Deoxyuridine <=> Uracil. Deoxyuridine + Orthophosphate <=> Uracil + 2-Deoxy-D-ribose 1-phosphate (R02484, EC 2.4.2.2, 2.4.2.1). Catalysed by pyrimidine-nucleoside phosphorylase: deoA; purine-nucleoside phosphorylase: deoD.
  2-Deoxy-D-ribose 1-phosphate <=> 2-Deoxy-D-ribose 5-phosphate (R02749, EC 5.4.2.7). Catalysed by phosphopentomutase: deoB.
  2-Deoxy-D-ribose 5-phosphate <=> D-Glyceraldehyde 3-phosphate. 2-Deoxy-D-ribose 5-phosphate <=> D-Glyceraldehyde 3-phosphate + Acetaldehyde (R01066, EC 4.1.2.4). Catalysed by deoxyribose-phosphate aldolase: deoC (DCC85_05765).
  3-Oxoacyl-[acyl-carrier protein] <=> (3R)-3-Hydroxyacyl-[acyl-carrier protein]. (3R)-3-Hydroxyacyl-[acyl-carrier protein] + NADP+ <=> 3-Oxoacyl-[acyl-carrier protein] + NADPH + H+ (R02767, EC 1.1.1.100). Catalysed by 3-oxoacyl-[acyl-carrier protein] reductase: DCC85_04300.
  (3R)-3-Hydroxyacyl-[acyl-carrier protein] <=> trans-2,3-Dehydroacyl-[acyl-carrier protein]. (3R)-3-Hydroxyacyl-[acyl-carrier protein] <=> trans-2,3-Dehydroacyl-[acyl-carrier protein] + H2O (R10208, EC 4.2.1.59). Catalysed by 3-hydroxyacyl-[acyl-carrier-protein] dehydratase: fabZ.
  UDP-N-acetylmuramoyl-L-alanyl-gamma-D-glutamyl-L-lysine <=> UDPMurNAc(oyl-L-Ala-D-gamma-Glu-L-Lys-D-Ala-D-Ala). ATP + UDP-N-acetylmuramoyl-L-alanyl-gamma-D-glutamyl-L-lysine + D-Alanyl-D-alanine <=> ADP + Orthophosphate + UDPMurNAc(oyl-L-Ala-D-gamma-Glu-L-Lys-D-Ala-D-Ala) (R04573, EC 6.3.2.10). Catalysed by UDP-N-acetylmuramoyl-tripeptide--D-alanyl-D-alanine ligase: DCC85_14815.
  MurAc(oyl-L-Ala-D-gamma-Glu-L-Lys-D-Ala-D-Ala)-diphospho-undecaprenol <=> Undecaprenyl-diphospho-N-acetylmuramoyl-(N-acetylglucosamine)-L-alanyl-gamma-D-glutamyl-L-lysyl-D-alanyl-D-alanine. MurAc(oyl-L-Ala-D-gamma-Glu-L-Lys-D-Ala-D-Ala)-diphospho-undecaprenol + UDP-N-acetyl-alpha-D-glucosamine <=> Undecaprenyl-diphospho-N-acetylmuramoyl-(N-acetylglucosamine)-L-alanyl-gamma-D-glutamyl-L-lysyl-D-alanyl-D-alanine + UDP (R05662, EC 2.4.1.227). Catalysed by UDP-N-acetylglucosamine--N-acetylmuramyl-(pentapeptide) pyrophosphoryl-undecaprenol N-acetylglucosamine transferase: murG.
  3-Mercaptolactate <=> Mercaptopyruvate. 3-Mercaptolactate + NAD+ <=> Mercaptopyruvate + NADH + H+ (R03104, EC 1.1.1.27). Catalysed by L-lactate dehydrogenase: DCC85_13515.
  O-Acetyl-L-homoserine <=> L-Cystathionine. O-Acetyl-L-homoserine + L-Cysteine <=> L-Cystathionine + Acetate (R03217, EC 2.5.1.48). Catalysed by cystathionine gamma-synthase: DCC85_06845.
  2',3'-Cyclic AMP <=> 3'-AMP. 2',3'-Cyclic AMP + H2O <=> 3'-AMP (R03537, EC 3.1.4.16). Catalysed by 2',3'-cyclic-nucleotide 2'-phosphodiesterase / 3'-nucleotidase: DCC85_02635; 2',3'-cyclic-nucleotide 2'-phosphodiesterase: DCC85_09135.
  3'-AMP <=> Adenosine. 3'-AMP + H2O <=> Adenosine + Orthophosphate (R01562, EC 3.1.3.6). Catalysed by 2',3'-cyclic-nucleotide 2'-phosphodiesterase / 3'-nucleotidase: DCC85_02635.
  2',3'-Cyclic UMP <=> 3'-UMP. 2',3'-Cyclic UMP + H2O <=> 3'-UMP (R03538, EC 3.1.4.16). Catalysed by 2',3'-cyclic-nucleotide 2'-phosphodiesterase / 3'-nucleotidase: DCC85_02635; 2',3'-cyclic-nucleotide 2'-phosphodiesterase: DCC85_09135.
  3'-UMP <=> Uridine. 3'-UMP + H2O <=> Uridine + Orthophosphate (R01877, EC 3.1.3.6). Catalysed by 2',3'-cyclic-nucleotide 2'-phosphodiesterase / 3'-nucleotidase: DCC85_02635.
  L-Selenocysteine <=> L-Alanine + Hydrogen selenide. L-Selenocysteine + Reduced acceptor <=> Hydrogen selenide + L-Alanine + Acceptor (R03599, EC 4.4.1.16). Catalysed by cysteine desulfurase / selenocysteine lyase: DCC85_07170.
  Hydrogen selenide <=> Selenophosphoric acid. ATP + Hydrogen selenide + H2O <=> AMP + Selenophosphoric acid + Orthophosphate (R03595, EC 2.7.9.3). Catalysed by selenide, water dikinase: selD (DCC85_07080).
  Glutaminyl-tRNA <=> L-Glutamyl-tRNA(Gln). Glutaminyl-tRNA + L-Glutamate + Orthophosphate + ADP <=> L-Glutamyl-tRNA(Gln) + L-Glutamine + ATP + H2O (R03905, EC 6.3.5.7). Catalysed by aspartyl-tRNA(Asn)/glutamyl-tRNA(Gln) amidotransferase subunit A: gatA (DCC85_18490).
  L-Glutamyl-tRNA(Gln) <=> L-Glutamate. ATP + L-Glutamate + tRNA(Gln) <=> AMP + Diphosphate + L-Glutamyl-tRNA(Gln) (R03651, EC 6.1.1.24). Catalysed by nondiscriminating glutamyl-tRNA synthetase: DCC85_19645.
  2',3'-Cyclic CMP <=> 3'-CMP. 2',3'-Cyclic CMP + H2O <=> 3'-CMP (R03929, EC 3.1.4.16). Catalysed by 2',3'-cyclic-nucleotide 2'-phosphodiesterase / 3'-nucleotidase: DCC85_02635; 2',3'-cyclic-nucleotide 2'-phosphodiesterase: DCC85_09135.
  3'-CMP <=> Cytidine. 3'-CMP + H2O <=> Cytidine + Orthophosphate (R02370, EC 3.1.3.6). Catalysed by 2',3'-cyclic-nucleotide 2'-phosphodiesterase / 3'-nucleotidase: DCC85_02635.
  L-Selenocysteine <=> L-Selenocystathionine. O-Phosphorylhomoserine + L-Selenocysteine <=> L-Selenocystathionine + Orthophosphate (R04944, EC 2.5.1.48). Catalysed by cystathionine gamma-synthase: DCC85_06845.
  L-Selenocystathionine <=> Selenohomocysteine. L-Selenocystathionine + H2O <=> Selenohomocysteine + Ammonia + Pyruvate (R04941, EC 4.4.1.13). Catalysed by cysteine-S-conjugate beta-lyase: DCC85_06850; cysteine-S-conjugate beta-lyase: DCC85_04625.
  L-Selenocysteine <=> L-Selenocystathionine. O-Succinyl-L-homoserine + L-Selenocysteine <=> L-Selenocystathionine + Succinate (R04946, EC 2.5.1.48). Catalysed by cystathionine gamma-synthase: DCC85_06845.
  2',3'-Cyclic GMP <=> Guanosine 3'-phosphate. 2',3'-Cyclic GMP + H2O <=> Guanosine 3'-phosphate (R05135, EC 3.1.4.16). Catalysed by 2',3'-cyclic-nucleotide 2'-phosphodiesterase / 3'-nucleotidase: DCC85_02635; 2',3'-cyclic-nucleotide 2'-phosphodiesterase: DCC85_09135.
  Guanosine 3'-phosphate <=> Guanosine. Guanosine 3'-phosphate + H2O <=> Guanosine + Orthophosphate (R02148, EC 3.1.3.6). Catalysed by 2',3'-cyclic-nucleotide 2'-phosphodiesterase / 3'-nucleotidase: DCC85_02635.
  Linamarin <=> Acetone cyanohydrin. Linamarin + H2O <=> Acetone cyanohydrin + beta-D-Glucose (R10040, EC 3.2.1.21). Catalysed by beta-glucosidase: DCC85_16420, DCC85_22180.
  (S)-2-Aminobutanoate <=> 2-Oxobutanoate. (S)-2-Aminobutanoate + 2-Oxoglutarate <=> 2-Oxobutanoate + L-Glutamate (R10991, EC 2.6.1.42). Catalysed by branched-chain amino acid aminotransferase: ilvE.
  Isomaltose <=> D-Glucose. Isomaltose + H2O <=> alpha-D-Glucose + D-Glucose (R01718, EC 3.2.1.10). Catalysed by oligo-1,6-glucosidase: DCC85_09625.
  Daidzin <=> Daidzein. Daidzin + H2O <=> Daidzein + beta-D-Glucose (R13051, EC 3.2.1.21). Catalysed by beta-glucosidase: DCC85_16420, DCC85_22180.
  Acyl-[acyl-carrier protein] + Malonyl-[acyl-carrier protein] <=> 3-Oxoacyl-[acyl-carrier protein] + CO2 + Acyl-carrier protein (R02768, EC 2.3.1.179). Catalysed by 3-oxoacyl-[acyl-carrier-protein] synthase II: fabF.

Other genes on the map
  atpB (DCC85_20325): F-type H+-transporting ATPase subunit a [K02108]
  atpF (DCC85_20315): F-type H+-transporting ATPase subunit b [K02109]
  DCC85_20320: F0F1 ATP synthase subunit C [K02110]
  atpD (DCC85_20295): F-type H+/Na+-transporting ATPase subunit beta [K02112; EC 7.1.2.2, 7.2.2.1]
  cyoC (DCC85_04675): cytochrome o ubiquinol oxidase subunit III [K02299]
  cyoD (DCC85_04680): cytochrome o ubiquinol oxidase subunit IV [K02300]
  nagB (DCC85_17500): glucosamine-6-phosphate deaminase [K02564; EC 3.5.99.6]
  DCC85_11170: D-Ala-D-Ala carboxypeptidase VanY [K07260; EC 3.4.17.14]
  DCC85_20560: peptidase M15 [K07260; EC 3.4.17.14]
  DCC85_12100: penicillin-binding protein [K12555; EC 2.4.99.28, 3.4.16.4]

Modules complete in this genome
  Valine/isoleucine biosynthesis, pyruvate => valine / 2-oxobutanoate => isoleucine (M00019)
  Cysteine biosynthesis, serine => cysteine (M00021)
  Shikimate pathway, phosphoenolpyruvate + erythrose-4P => chorismate (M00022)
  Riboflavin biosynthesis, plants and bacteria, GTP => riboflavin/FMN/FAD (M00125)
  Histidine biosynthesis, PRPP => histidine (M00026)
  Ornithine biosynthesis, glutamate => ornithine (M00028)
  De novo purine biosynthesis, PRPP + glutamine => IMP (M00048)
  Methionine salvage pathway (M00034)
  Formaldehyde assimilation, ribulose monophosphate pathway (M00345)
  Citrate cycle, first carbon oxidation, oxaloacetate => 2-oxoglutarate (M00010)
  Citrate cycle, second carbon oxidation, 2-oxoglutarate => oxaloacetate (M00011)
  Glycolysis, core module involving three-carbon compounds (M00002)
  Glycolysis (Embden-Meyerhof pathway), glucose => pyruvate (M00001)
  Pantothenate biosynthesis, valine/L-aspartate => pantothenate (M00119)
  Lysine biosynthesis, acetyl-DAP pathway, aspartate => lysine (M00525)
  Proline biosynthesis, glutamate => proline (M00015)
  Coenzyme A biosynthesis, pantothenate => CoA (M00120)
  C5 isoprenoid biosynthesis, non-mevalonate pathway (M00096)
  UDP-Glc biosynthesis, Glc => UDP-Glc (M00549)
  Isoleucine biosynthesis, threonine => 2-oxobutanoate => isoleucine (M00570)
  F-type ATPase, prokaryotes and chloroplasts (M00157)
  Pentose phosphate pathway, archaea, fructose-6P => ribose-5P (M00580)
  Leucine biosynthesis, 2-oxoisovalerate => 2-oxoisocaproate (M00432)
  Fatty acid biosynthesis, elongation (M00083)
  Phosphatidylethanolamine (PE) biosynthesis, PA => PS => PE (M00093)
  dTDP-L-Rha biosynthesis, Glc-1P => dTDP-L-Rha (M00793)
  Glycogen biosynthesis, glucose-1P => glycogen/starch (M00854)
  Lipoic acid biosynthesis, plants and bacteria, octanoyl-ACP => dihydrolipoyl-E2/H (M00881)
  Pyrimidine deoxyribonucleotide biosynthesis, UDP => dTTP (M00938)
  UDP-GlcNAc biosynthesis, prokaryotes, Fru-6P => UDP-GlcNAc (M00909)
  Thiamine salvage pathway, HMP/HET => TMP (M00899)
  UDP-MurNAc biosynthesis, Fru-6P => UDP-MurNAc (M00995)
  PreQ1 biosynthesis, GTP => 7-Aminomethyl-7-deazaguanine (M00988)
